Membrane Lipid Metabolism in an organism or community that the file does not name
Subsystem of P1_G9 (Mvgnu/glyclact), a genome-scale metabolic model of an organism or community that the file does not name. It holds 54 reactions and 17 genes.
The model file names no subsystems; reactions are grouped by the subsystem or pathway that their identifiers have in BiGG, VMH, KEGG or MetaCyc, so a group may be only a fragment of its pathway.

reaction | equation | compartment | EC | gene rule | PMID
Acyl-CoA dehydrogenase (octadecanoyl-CoA) | FAD + Stearoyl-CoA (n-C18:0CoA) <-> FADH2 + Trans-Octadec-2-enoyl-CoA | cytosol | - | IAELPNJJ_01337 | -
3-cis-2-trans-enoyl-CoA isomerase | Octadecenoyl-CoA (n-C18:1CoA) <-> Trans-Octadec-2-enoyl-CoA | cytosol | 5.3.3.8 | IAELPNJJ_04620 | -
3-hydroxyacyl-CoA dehydratase (3-hydroxyoctadecanoyl-CoA) | (S)-3-Hydroxyoctadecanoyl-CoA <-> H2O + Trans-Octadec-2-enoyl-CoA | cytosol | 4.2.1.134, 4.2.1.17 | IAELPNJJ_01816 or IAELPNJJ_04620 | -
3-cis-2-trans-enoyl-CoA isomerase | Tetradecenoyl-CoA (n-C14:1CoA) <-> Trans-Tetradec-2-enoyl-CoA | cytosol | 5.3.3.8 | IAELPNJJ_04620 | -
Acyl-CoA dehydrogenase (tetradecanoyl-CoA) | FAD + Tetradecanoyl-CoA (n-C14:0CoA) <-> FADH2 + Trans-Tetradec-2-enoyl-CoA | cytosol | 1.3.3.6, 1.3.8.7, 1.3.8.8, 1.3.8.9, 1.3.99.-, 1.3.99.3 | IAELPNJJ_01337 | -
3-hydroxyacyl-CoA dehydratase (3-hydroxytetradecanoyl-CoA) | (S)-3-Hydroxytetradecanoyl-CoA <-> H2O + Trans-Tetradec-2-enoyl-CoA | cytosol | 4.2.1.17, 4.2.1.74 | IAELPNJJ_01816 or IAELPNJJ_04620 | -
3-cis-2-trans-enoyl-CoA isomerase | Hexadecenoyl-CoA (n-C16:1CoA) <-> Trans-Hexadec-2-enoyl-CoA | cytosol | 5.3.3.8 | IAELPNJJ_04620 | -
Acyl-CoA dehydrogenase (hexadecanoyl-CoA) | FAD + Palmitoyl-CoA (n-C16:0CoA) <-> FADH2 + Trans-Hexadec-2-enoyl-CoA | cytosol | 1.3.3.6, 1.3.8.7, 1.3.8.8, 1.3.8.9, 1.3.99.-, 1.3.99.3 | IAELPNJJ_01337 | -
3-hydroxyacyl-CoA dehydratase (3-hydroxyhexadecanoyl-CoA) | (S)-3-Hydroxyhexadecanoyl-CoA <-> H2O + Trans-Hexadec-2-enoyl-CoA | cytosol | 4.2.1.17, 4.2.1.74 | IAELPNJJ_01816 or IAELPNJJ_04620 | -
3-hydroxyacyl-CoA dehydratase (3-hydroxypentanoyl-CoA) | 3-Hydroxypentoyl-CoA <-> H2O + Pent-2-enoyl-CoA | cytosol | - | - | -
3-ketoacyl-CoA thiolase | 3-Oxododecanoyl-CoA + CoA -> Acetyl-CoA + Decanoyl-CoA (n-C10:0CoA) | cytosol | - | IAELPNJJ_01815 or IAELPNJJ_04619 | -
Acetyl-CoA C-acetyltransferase | 2 Acetyl-CoA <-> Acetoacetyl-CoA + CoA | cytosol | 2.3.1.9 | IAELPNJJ_01815 or IAELPNJJ_01916 or IAELPNJJ_02331 or IAELPNJJ_03768 or IAELPNJJ_04619 | -
3-hydroxyacyl-CoA dehydrogenase (acetoacetyl-CoA) | Acetoacetyl-CoA + H+ + NADH <-> (S)-3-Hydroxybutanoyl-CoA + NAD+ | cytosol | 1.1.1.35 | IAELPNJJ_01816 or IAELPNJJ_04620 | -
3-hydroxyacyl-CoA dehydratase (3-hydroxybutanoyl-CoA) | (S)-3-Hydroxybutanoyl-CoA <-> Crotonoyl-CoA + H2O | cytosol | 4.2.1.150, 4.2.1.17, 4.2.1.55 | IAELPNJJ_01816 or IAELPNJJ_04620 | -
Acyl-CoA dehydrogenase (butanoyl-CoA) | Crotonoyl-CoA + FADH2 -> Butanoyl-CoA + FAD | cytosol | - | IAELPNJJ_00071 or IAELPNJJ_00073 or IAELPNJJ_00074 | -
Acetyl-CoA C-acyltransferase (butanoyl-CoA) (r) | Acetyl-CoA + Butanoyl-CoA <-> 3-Oxohexanoyl-CoA + CoA | cytosol | 2.3.1.16, 2.3.1.9 | IAELPNJJ_01815 or IAELPNJJ_04619 | -
3-ketoacyl-CoA thiolase | 3-Oxohexanoyl-CoA + CoA -> Acetyl-CoA + Butanoyl-CoA | cytosol | - | IAELPNJJ_01815 or IAELPNJJ_04619 | -
Acetyl-CoA C-acyltransferase (hexanoyl-CoA) (r) | Acetyl-CoA + Hexanoyl-CoA (n-C6:0CoA) <-> 3-Oxooctanoyl-CoA + CoA | cytosol | 2.3.1.9 | IAELPNJJ_01815 or IAELPNJJ_04619 | -
3-ketoacyl-CoA thiolase | 3-Oxooctanoyl-CoA + CoA -> Acetyl-CoA + Hexanoyl-CoA (n-C6:0CoA) | cytosol | - | IAELPNJJ_01815 or IAELPNJJ_04619 | -
Acetyl-CoA C-acyltransferase (octanoyl-CoA) (r) | Acetyl-CoA + Octanoyl-CoA (n-C8:0CoA) <-> 3-Oxodecanoyl-CoA + CoA | cytosol | 2.3.1.16, 2.3.1.9 | IAELPNJJ_01815 or IAELPNJJ_04619 | -
3-ketoacyl-CoA thiolase | 3-Oxodecanoyl-CoA + CoA -> Acetyl-CoA + Octanoyl-CoA (n-C8:0CoA) | cytosol | - | IAELPNJJ_01815 or IAELPNJJ_04619 | -
Acetyl-CoA C-acyltransferase (decanoyl-CoA) (r) | Acetyl-CoA + Decanoyl-CoA (n-C10:0CoA) <-> 3-Oxododecanoyl-CoA + CoA | cytosol | 2.3.1.9 | IAELPNJJ_01815 or IAELPNJJ_04619 | -
3-hydroxyacyl-CoA dehydrogenase (3-oxododecanoyl-CoA) | 3-Oxododecanoyl-CoA + H+ + NADH <-> (S)-3-Hydroxydodecanoyl-CoA + NAD+ | cytosol | 1.1.1.211, 1.1.1.35 | IAELPNJJ_01816 or IAELPNJJ_04620 | -
3-hydroxyacyl-CoA dehydratase (3-hydroxydodecanoyl-CoA) | (S)-3-Hydroxydodecanoyl-CoA <-> Trans-Dodec-2-enoyl-CoA + H2O | cytosol | 4.2.1.17, 4.2.1.74 | IAELPNJJ_01816 or IAELPNJJ_04620 | -
Acyl-CoA dehydrogenase (dodecanoyl-CoA) | Dodecanoyl-CoA (n-C12:0CoA) + FAD <-> Trans-Dodec-2-enoyl-CoA + FADH2 | cytosol | 1.3.3.6, 1.3.8.7, 1.3.8.8, 1.3.99.-, 1.3.99.3 | IAELPNJJ_01337 | -
3-hydroxyacyl-CoA dehydrogenase (3-oxododecanoyl-CoA) | (S)-3-Hydroxydodecanoyl-CoA + NAD+ -> 3-Oxododecanoyl-CoA + H+ + NADH | cytosol | 1.1.1.211, 1.1.1.35 | IAELPNJJ_01816 or IAELPNJJ_04620 | -
Acetyl-CoA C-acyltransferase (dodecanoyl-CoA) (r) | Acetyl-CoA + Dodecanoyl-CoA (n-C12:0CoA) <-> 3-Oxotetradecanoyl-CoA + CoA | cytosol | 2.3.1.16, 2.3.1.9 | IAELPNJJ_01815 or IAELPNJJ_04619 | -
3-ketoacyl-CoA thiolase | 3-Oxotetradecanoyl-CoA + CoA -> Acetyl-CoA + Dodecanoyl-CoA (n-C12:0CoA) | cytosol | - | IAELPNJJ_01815 or IAELPNJJ_04619 | -
Acetyl-CoA C-acyltransferase (tetradecanoyl-CoA) (r) | Acetyl-CoA + Tetradecanoyl-CoA (n-C14:0CoA) <-> 3-Oxohexadecanoyl-CoA + CoA | cytosol | 2.3.1.155, 2.3.1.16, 2.3.1.9 | IAELPNJJ_01815 or IAELPNJJ_04619 | -
3-ketoacyl-CoA thiolase | 3-Oxohexadecanoyl-CoA + CoA -> Acetyl-CoA + Tetradecanoyl-CoA (n-C14:0CoA) | cytosol | - | IAELPNJJ_01815 or IAELPNJJ_04619 | -
Acetyl-CoA acyltransferase (hexadecanoyl-CoA), (r) | 3-Oxooctadecanoyl-CoA + CoA <-> Acetyl-CoA + Palmitoyl-CoA (n-C16:0CoA) | cytosol | - | IAELPNJJ_01815 or IAELPNJJ_04619 | -
Acetyl-CoA carboxylase | Acetyl-CoA + ATP + Bicarbonate -> ADP + H+ + Malonyl CoA + Phosphate | cytosol | 6.4.1.2 | (IAELPNJJ_02448 and IAELPNJJ_03340) or (IAELPNJJ_01837 and IAELPNJJ_02448 and IAELPNJJ_03340) or (IAELPNJJ_02448 and IAELPNJJ_02449 and IAELPNJJ_03340) or (IAELPNJJ_01837 and IAELPNJJ_02448 and IAELPNJJ_02449 and IAELPNJJ_03340) | -
Malonyl-CoA-ACP transacylase | Acyl carrier protein + Malonyl CoA <-> CoA + Malonyl-[acyl-carrier protein] | cytosol | 2.3.1.-, 2.3.1.0, 2.3.1.39, 2.3.1.85, 2.3.1.86 | IAELPNJJ_00374 and IAELPNJJ_00376 | -
3-hydroxyacyl-CoA dehydrogenase (3-oxohexadecanoyl-CoA) | 3-Oxohexadecanoyl-CoA + H+ + NADH <-> (S)-3-Hydroxyhexadecanoyl-CoA + NAD+ | cytosol | 1.1.1.211, 1.1.1.35 | IAELPNJJ_01816 or IAELPNJJ_04620 | -
3-hydroxyacyl-CoA dehydrogenase (3-oxohexadecanoyl-CoA) | (S)-3-Hydroxyhexadecanoyl-CoA + NAD+ -> 3-Oxohexadecanoyl-CoA + H+ + NADH | cytosol | 1.1.1.211, 1.1.1.35 | IAELPNJJ_01816 or IAELPNJJ_04620 | -
3-hydroxyacyl-CoA dehydrogenase (3-oxotetradecanoyl-CoA) | 3-Oxotetradecanoyl-CoA + H+ + NADH <-> (S)-3-Hydroxytetradecanoyl-CoA + NAD+ | cytosol | 1.1.1.211, 1.1.1.35 | IAELPNJJ_01816 or IAELPNJJ_04620 | -
3-hydroxyacyl-CoA dehydrogenase (3-oxotetradecanoyl-CoA) | (S)-3-Hydroxytetradecanoyl-CoA + NAD+ -> 3-Oxotetradecanoyl-CoA + H+ + NADH | cytosol | 1.1.1.211, 1.1.1.35 | IAELPNJJ_01816 or IAELPNJJ_04620 | -
Acyl-CoA dehydrogenase (octanoyl-CoA) | FAD + Octanoyl-CoA (n-C8:0CoA) <-> FADH2 + Trans-Oct-2-enoyl-CoA | cytosol | 1.3.3.6, 1.3.8.7, 1.3.8.8, 1.3.99.-, 1.3.99.3 | IAELPNJJ_01337 | -
3-hydroxyacyl-CoA dehydratase (3-hydroxyoctanoyl-CoA) | (S)-3-Hydroxyoctanoyl-CoA <-> H2O + Trans-Oct-2-enoyl-CoA | cytosol | 4.2.1.17, 4.2.1.74 | IAELPNJJ_01816 or IAELPNJJ_04620 | -
3-hydroxyacyl-CoA dehydrogenase (3-oxodecanoyl-CoA) | 3-Oxodecanoyl-CoA + H+ + NADH <-> (S)-3-Hydroxydecanoyl-CoA + NAD+ | cytosol | 1.1.1.211, 1.1.1.35 | IAELPNJJ_01816 or IAELPNJJ_04620 | -
3-hydroxyacyl-CoA dehydratase (3-hydroxydecanoyl-CoA) | (S)-3-Hydroxydecanoyl-CoA <-> Trans-Dec-2-enoyl-CoA + H2O | cytosol | 4.2.1.17, 4.2.1.74 | IAELPNJJ_01816 or IAELPNJJ_04620 | -
Acyl-CoA dehydrogenase (decanoyl-CoA) | Decanoyl-CoA (n-C10:0CoA) + FAD <-> Trans-Dec-2-enoyl-CoA + FADH2 | cytosol | 1.3.99.3 | IAELPNJJ_01337 | -
3-hydroxyacyl-CoA dehydrogenase (3-oxodecanoyl-CoA) | (S)-3-Hydroxydecanoyl-CoA + NAD+ -> 3-Oxodecanoyl-CoA + H+ + NADH | cytosol | 1.1.1.211, 1.1.1.35 | IAELPNJJ_01816 or IAELPNJJ_04620 | -
Acyl-CoA dehydrogenase (hexanoyl-CoA) | FAD + Hexanoyl-CoA (n-C6:0CoA) <-> FADH2 + Trans-Hex-2-enoyl-CoA | cytosol | 1.3.99.3 | IAELPNJJ_01337 | -
3-hydroxyacyl-CoA dehydratase (3-hydroxyhexanoyl-CoA) | (S)-3-Hydroxyhexanoyl-CoA <-> H2O + Trans-Hex-2-enoyl-CoA | cytosol | 4.2.1.17, 4.2.1.74 | IAELPNJJ_01816 or IAELPNJJ_04620 | -
3-hydroxyacyl-CoA dehydrogenase (3-oxooctanoyl-CoA) | 3-Oxooctanoyl-CoA + H+ + NADH <-> (S)-3-Hydroxyoctanoyl-CoA + NAD+ | cytosol | 1.1.1.211, 1.1.1.35 | IAELPNJJ_01816 or IAELPNJJ_04620 | -
3-hydroxyacyl-CoA dehydrogenase (3-oxooctanoyl-CoA) | (S)-3-Hydroxyoctanoyl-CoA + NAD+ -> 3-Oxooctanoyl-CoA + H+ + NADH | cytosol | 1.1.1.211, 1.1.1.35 | IAELPNJJ_01816 or IAELPNJJ_04620 | -
Acyl-CoA dehydrogenase (butanoyl-CoA) | Butanoyl-CoA + FAD -> Crotonoyl-CoA + FADH2 | cytosol | 1.3.3.6, 1.3.8.1, 1.3.8.7, 1.3.99.-, 1.3.99.3 | IAELPNJJ_01337 | -
3-hydroxyacyl-CoA dehydrogenase (3-oxohexanoyl-CoA) | 3-Oxohexanoyl-CoA + H+ + NADH <-> (S)-3-Hydroxyhexanoyl-CoA + NAD+ | cytosol | 1.1.1.211, 1.1.1.35 | IAELPNJJ_01816 or IAELPNJJ_04620 | -
3-hydroxyacyl-CoA dehydrogenase (3-oxohexanoyl-CoA) | (S)-3-Hydroxyhexanoyl-CoA + NAD+ -> 3-Oxohexanoyl-CoA + H+ + NADH | cytosol | 1.1.1.211, 1.1.1.35 | IAELPNJJ_01816 or IAELPNJJ_04620 | -
3-hydroxyacyl-CoA dehydrogenase (acetoacetyl-CoA) | (S)-3-Hydroxybutanoyl-CoA + NAD+ -> Acetoacetyl-CoA + H+ + NADH | cytosol | 1.1.1.35 | IAELPNJJ_01816 or IAELPNJJ_04620 | -
3-ketoacyl-CoA thiolase | Acetoacetyl-CoA + CoA -> 2 Acetyl-CoA | cytosol | 2.3.1.9 | IAELPNJJ_01815 or IAELPNJJ_04619 | -
3-hydroxyacyl-CoA dehydrogenase (3-oxooctadecanoyl-CoA), peroxisomal | 3-Oxooctadecanoyl-CoA + H+ + NADH <-> (S)-3-Hydroxyoctadecanoyl-CoA + NAD+ | cytosol | 1.1.1.35 | IAELPNJJ_01816 or IAELPNJJ_04620 | -
3-hydroxyacyl-CoA dehydrogenase (3-oxooctadecanoyl-CoA) | (S)-3-Hydroxyoctadecanoyl-CoA + NAD+ -> 3-Oxooctadecanoyl-CoA + H+ + NADH | cytosol | 1.1.1.35 | IAELPNJJ_01816 or IAELPNJJ_04620 | -

Genes: IAELPNJJ_01815, IAELPNJJ_04619, IAELPNJJ_01916, IAELPNJJ_02331, IAELPNJJ_03768, IAELPNJJ_02448, IAELPNJJ_03340, IAELPNJJ_01837, IAELPNJJ_02449, IAELPNJJ_01337, IAELPNJJ_00071, IAELPNJJ_00073, IAELPNJJ_00074, IAELPNJJ_04620, IAELPNJJ_01816, IAELPNJJ_00374, IAELPNJJ_00376